One subsystem of AGORA2 Streptococcus parauberis KCTC 11980BP, a genome-scale metabolic model of Streptococcus parauberis KCTC 11980BP, version 2.01: 148 reactions and 113 genes.

1. Demand for ATP, Cytosolic
   ATP + Water => ADP + proton + hydrogenphosphate  (cytosol)

2. DNA replication
   => DNA replication  (cytosol)
   Genes: RJ29_RS02055 and RJ29_RS00880 and (WP_003108440.1 or RJ29_RS02775) and unknown gene and (WP_003108001.1 or RJ29_RS08070) and unknown gene and RJ29_RS01000 and RJ29_RS09160 and (WP_004234342.1 or RJ29_RS04435) and (RJ29_RS04735 or WP_037619567.1 or WP_003106531.1 or WP_037619719.1) and (WP_004234721.1 or RJ29_RS03400) and unknown gene and RJ29_RS10370 and RJ29_RS04565 and RJ29_RS09155 and (WP_003103138.1 or RJ29_RS03135) and RJ29_RS01165 and RJ29_RS03030 and unknown gene and RJ29_RS02375 and RJ29_RS03130 and unknown gene and (WP_003103409.1 or WP_003105619.1 or RJ29_RS06760)

3. Protein biosynthesis
   => Protein biosynthesis  (cytosol)
   Genes: RJ29_RS09850 and unknown gene and RJ29_RS09870 and RJ29_RS00780 and RJ29_RS05190 and unknown gene and RJ29_RS09855 and RJ29_RS06755 and RJ29_RS03600 and RJ29_RS09815 and RJ29_RS05700 and RJ29_RS08770 and unknown gene and RJ29_RS09790 and RJ29_RS08620 and RJ29_RS09895 and (RJ29_RS09845 or RJ29_RS07105) and RJ29_RS04980 and RJ29_RS07190 and RJ29_RS06490 and RJ29_RS09900 and RJ29_RS09490 and RJ29_RS07195 and RJ29_RS09880 and RJ29_RS09465 and RJ29_RS09825 and RJ29_RS04725 and RJ29_RS09470 and RJ29_RS05695 and RJ29_RS09860 and unknown gene and RJ29_RS09780 and RJ29_RS00495 and RJ29_RS01095 and RJ29_RS08945 and RJ29_RS06765 and RJ29_RS09455 and RJ29_RS04110 and RJ29_RS04905 and RJ29_RS09865 and RJ29_RS05195 and unknown genes and RJ29_RS04370 and RJ29_RS07650 and RJ29_RS04410 and RJ29_RS04845 and RJ29_RS08625 and RJ29_RS09905 and RJ29_RS08615 and RJ29_RS09840 and RJ29_RS09830 and RJ29_RS09885 and RJ29_RS04915 and RJ29_RS09320 and RJ29_RS07320 and RJ29_RS09755 and RJ29_RS09875 and RJ29_RS05755 and RJ29_RS10190 and RJ29_RS09915 and RJ29_RS05735 and RJ29_RS04280 and (WP_004234990.1 or RJ29_RS10375) and RJ29_RS08940 and unknown gene and RJ29_RS03505 and RJ29_RS03820 and RJ29_RS09210 and RJ29_RS09460 and RJ29_RS09835 and RJ29_RS09910 and RJ29_RS09820 and RJ29_RS09795 and RJ29_RS04665 and RJ29_RS07400

4. RNA transcription
   => RNA transcription  (cytosol)
   Genes: unknown genes and (RJ29_RS03895 or WP_003103277.1) and RJ29_RS05020 and RJ29_RS03885 and RJ29_RS05085 and RJ29_RS03880 and RJ29_RS06480 and RJ29_RS06475 and (RJ29_RS07360 or WP_003106032.1) and RJ29_RS09785 and (RJ29_RS04740 or WP_003105447.1) and RJ29_RS08865

Boundary reactions, cytosol, leaves the system: 2-(Hydroxymethyl)phenol; Hydroquinone; Sodium; teichuronic acid (GlcA + GalNac, 45 repeating unit).

Boundary reactions, cytosol, both ways: 4,5-dihydroxy-2,3-pentanedione; Produced biomass; Peptidoglycan polymer (n-1 subunits).

Boundary reactions, extracellular space, both ways: 1,2-Diacyl-sn-glycerol (dioctadecanoyl, n-C18:0); 2-Dehydro-3-deoxy-D-gluconate; 2-Demethylmenaquinone 8; 4-Amino-5-hydroxymethyl-2-methylpyrimidine; 7-Aminoclonazepam; chenodeoxycholate; Acetate; Acetoacetate; Acetaldehyde; N-acetyl-D-glucosamine; (R)-Acetoin; Adenosylcobalamin; L-alanyl-L-aspartate; L-alanyl-L-glutamine; L-alanyl-L-glutamate; L-alanylglycine; L-alanyl-L-histidine; L-alanyl-L-leucine; L-alanyl-L-threonine; 7-Amino Nitrozepam; L-arabinose; Arbutin; L-arginine; Arsenobetaine; Biotin; Butyrate; calcium(2+); Cadmium; cellobiose; L-cysteinylglycine; Chloramphenicol; Cholate; Citrate; Chloride; Carbon dioxide; Co2+; crotonobetaine; Cu2+; L-cysteine; Clonazepam; deoxycholic acid; Gemcitabine; 2,2-Difluorodeoxyuridine; glycochenodeoxycholate; 1,4-Dihydroxy-2-naphthoate; 2-deoxy-D-ribose; Ethanol; Fe2+; Fe3+; Folate; Formate; D-Fructose; D-Galactose; galactitol; D-Glucosamine; gamma-butyrobetaine; glycocholate; D-glucose; L-glutamine; Glycine; Glycyl-L-asparagine; Glycyl-L-aspartate; glycine betaine; Glycerol; Glycerol 3-phosphate; Gly-Cys; Glycyl-L-glutamine; Glycyl-L-glutamate; Glycylleucine; Glycyl-L-methionine; Glycylphenylalanine; Glycylproline; Glycyl-L-tyrosine; proton; Water; Hg2+; L-histidine; L-isoleucine; potassium; D-lactate; L-lactate; Lactulose; Lactose; L-leucine; Maltose; Maltohexaose; maltotriose; D-Mannose; D-Methionine; L-methionine; L-methionyl-L-alanine; L-methionine-R-sulfoxide; L-Methionine Sulfoxide; magnesium; Mn2+; D-Mannitol; Menaquinone 7; Sodium; Nicotinate; Nitrosochloramphenicol; Ammonium; Nitrite; Nitrazepam, Benzalin, Neozepam; O2; Ornithine; Lead; L-phenylalanine; Protoheme; hydrogenphosphate; (R)-Pantothenate; L-proline; Putrescine; Pyridoxine; Ubiquinone-8; R406; R788 (Fostamatinib); D-ribose; Riboflavin; Salicin; D-glucitol; Siroheme; sulfate; Spermidine; Succinate; Sucrose; Taurine; taurocholate; taurochenodeoxycholate; Taurodeoxycholic acid; Thiamin; Trehalose; L-tryptophan; L-tyrosine; uracil; L-valine; Xanthine; Zinc.

Genes: RJ29_RS02055, RJ29_RS00880, WP_003108440.1, RJ29_RS02775, WP_003108001.1, RJ29_RS08070, RJ29_RS01000, RJ29_RS09160, WP_004234342.1, RJ29_RS04435, RJ29_RS04735, WP_037619567.1, WP_003106531.1, WP_037619719.1, WP_004234721.1, RJ29_RS03400, RJ29_RS10370, RJ29_RS04565, RJ29_RS09155, WP_003103138.1, RJ29_RS03135, RJ29_RS01165, RJ29_RS03030, RJ29_RS02375, RJ29_RS03130, WP_003103409.1, WP_003105619.1, RJ29_RS06760, RJ29_RS09850, RJ29_RS09870, RJ29_RS00780, RJ29_RS05190, RJ29_RS09855, RJ29_RS06755, RJ29_RS03600, RJ29_RS09815, RJ29_RS05700, RJ29_RS08770, RJ29_RS09790, RJ29_RS08620, RJ29_RS09895, RJ29_RS09845, RJ29_RS07105, RJ29_RS04980, RJ29_RS07190, RJ29_RS06490, RJ29_RS09900, RJ29_RS09490, RJ29_RS07195, RJ29_RS09880, RJ29_RS09465, RJ29_RS09825, RJ29_RS04725, RJ29_RS09470, RJ29_RS05695, RJ29_RS09860, RJ29_RS09780, RJ29_RS00495, RJ29_RS01095, RJ29_RS08945, RJ29_RS06765, RJ29_RS09455, RJ29_RS04110, RJ29_RS04905, RJ29_RS09865, RJ29_RS05195, RJ29_RS04370, RJ29_RS07650, RJ29_RS04410, RJ29_RS04845, RJ29_RS08625, RJ29_RS09905, RJ29_RS08615, RJ29_RS09840, RJ29_RS09830, RJ29_RS09885, RJ29_RS04915, RJ29_RS09320, RJ29_RS07320, RJ29_RS09755, RJ29_RS09875, RJ29_RS05755, RJ29_RS10190, RJ29_RS09915, RJ29_RS05735, RJ29_RS04280, WP_004234990.1, RJ29_RS10375, RJ29_RS08940, RJ29_RS03505, RJ29_RS03820, RJ29_RS09210, RJ29_RS09460, RJ29_RS09835, RJ29_RS09910, RJ29_RS09820, RJ29_RS09795, RJ29_RS04665, RJ29_RS07400, RJ29_RS03895, WP_003103277.1, RJ29_RS05020, RJ29_RS03885, RJ29_RS05085, RJ29_RS03880, RJ29_RS06480, RJ29_RS06475, RJ29_RS07360, WP_003106032.1, RJ29_RS09785, RJ29_RS04740, WP_003105447.1, RJ29_RS08865

Subsystem: Exchange/demand reaction